SRR9220337.asm1 (Gibbons-Lab/2021_microbiome_course_data): Purine metabolism (De novo)
Organism: an organism or community that the file does not name
3 reactions and 4 genes.
The model file names no subsystems; reactions are grouped by the subsystem or pathway that their identifiers have in BiGG, VMH, KEGG or MetaCyc, so a group may be only a fragment of its pathway.

1. Phosphoribosylamine---glycine ligase (PPRGL), EC 6.3.4.13
   ATP + Glycine + 5-Phospho-beta-D-ribosylamine ⇌ ADP + N1-(5-Phospho-D-ribosyl)glycinamide + H+ + Phosphate  (cytosol)
   Genes: k141_834_2

2. Phosphoribosylformylglycinamidine cyclo-ligase (PRFGCL), EC 6.3.3.1
   ATP + 2-(Formamido)-N1-(5-phospho-D-ribosyl)acetamidine → ADP + 5-amino-1-(5-phospho-D-ribosyl)imidazole + Phosphate + H+  (cytosol)
   Genes: k141_232_90

3. Phosphoribosylaminoimidazole carboxylase  ATP dependent (AIRC1)
   5-amino-1-(5-phospho-D-ribosyl)imidazole + ATP + CO2 + H2O → 5-amino-1-(5-phospho-D-ribosyl)imidazole-4-carboxylate + ADP + 2 H+ + Phosphate  (cytosol)
   Genes: k141_843_13 and k141_843_14

Genes: k141_843_13, k141_843_14, k141_834_2, k141_232_90